coenzyme A biosynthesis I (prokaryotic) in an organism or community that the file does not name
Subsystem of output_orthofinder_from_ec042 (PaulineGHG/aucomana), a genome-scale metabolic model of an organism or community that the file does not name. It holds 4 reactions and 3 genes.

reaction | equation | compartment | EC | gene rule | PMID
coenzyme A biosynthesis bifunctional protein [includes: phosphopantothenoylcysteine decarboxylase; phosphopantothenate-cysteine ligase] | (R)-4'-phosphopantothenate + L-cysteine + CTP -> H+ + (R)-4'-phosphopantothenoyl-L-cysteine + diphosphate + CMP | cytosol | - | c4463 | -
coenzyme A biosynthesis bifunctional protein [includes: phosphopantothenoylcysteine decarboxylase; phosphopantothenate-cysteine ligase] | H+ + (R)-4'-phosphopantothenoyl-L-cysteine -> 4'-phosphopantetheine + CO2 | cytosol | - | c4463 | -
phosphopantetheine adenylyltransferase | H+ + 4'-phosphopantetheine + ATP -> 3'-dephospho-CoA + diphosphate | cytosol | - | c4458 | -
dephospho-CoA kinase | 3'-dephospho-CoA + ATP -> H+ + CoA + ADP | cytosol | - | c0123 | -

Genes: c0123, c4463, c4458